Phosphatidylcholine Biosynthesis PC(22:5(4Z,7Z,10Z,13Z,16Z)/20:4(5Z,8Z,11Z,14Z)) (PW168383)

Organism: Rattus norvegicus
Category: Metabolic
Propagated by homology from PW015799

Reactions among these elements
1. Ethanolamine + Adenosine triphosphate => O-Phosphoethanolamine + Adenosine diphosphate + Hydrogen Ion; catalysed by Choline/ethanolamine kinase (Chka)
2. Cytidine triphosphate + O-Phosphoethanolamine => Pyrophosphate + CDP-ethanolamine; catalysed by Ethanolamine-phosphate cytidylyltransferase (Pcyt2)
3. CDP-ethanolamine + DG(22:5(4Z,7Z,10Z,13Z,16Z)/20:4(5Z,8Z,11Z,14Z)/0:0) => Cytidine monophosphate + PE(22:5(4Z,7Z,10Z,13Z,16Z)/20:4(5Z,8Z,11Z,14Z)); catalysed by Choline/ethanolaminephosphotransferase
4. S-Adenosylmethionine + PE(22:5(4Z,7Z,10Z,13Z,16Z)/20:4(5Z,8Z,11Z,14Z)) => S-Adenosylhomocysteine + PE-NMe(22:5(4Z,7Z,10Z,13Z,16Z)/20:4(5Z,8Z,11Z,14Z)); catalysed by Phosphatidylethanolamine N-methyltransferase
5. PE-NMe(22:5(4Z,7Z,10Z,13Z,16Z)/20:4(5Z,8Z,11Z,14Z)) + S-Adenosylmethionine => PE-NMe2(22:5(4Z,7Z,10Z,13Z,16Z)/20:4(5Z,8Z,11Z,14Z)) + S-Adenosylhomocysteine; catalysed by Phosphatidylethanolamine N-methyltransferase
6. S-Adenosylmethionine + PE-NMe2(22:5(4Z,7Z,10Z,13Z,16Z)/20:4(5Z,8Z,11Z,14Z)) => S-Adenosylhomocysteine + PC(22:5(4Z,7Z,10Z,13Z,16Z)/20:4(5Z,8Z,11Z,14Z)); catalysed by Phosphatidylethanolamine N-methyltransferase
7. Choline + Adenosine triphosphate => Phosphorylcholine + Adenosine diphosphate; catalysed by Choline/ethanolamine kinase (Chka)
8. Phosphorylcholine + Cytidine triphosphate + Hydrogen Ion => CDP-Choline + Pyrophosphate; catalysed by Choline-phosphate cytidylyltransferase (Pcyt1a)
9. CDP-Choline + DG(22:5(4Z,7Z,10Z,13Z,16Z)/20:4(5Z,8Z,11Z,14Z)/0:0) => Cytidine monophosphate + Hydrogen Ion + PC(22:5(4Z,7Z,10Z,13Z,16Z)/20:4(5Z,8Z,11Z,14Z)); catalysed by Choline/ethanolaminephosphotransferase
10. Phosphorylcholine => CDP-Choline; catalysed by Choline-phosphate cytidylyltransferase A (Pcyt2)
11. PS(22:5(4Z,7Z,10Z,13Z,16Z)/20:4(5Z,8Z,11Z,14Z)) => PE(22:5(4Z,7Z,10Z,13Z,16Z)/20:4(5Z,8Z,11Z,14Z)) + Carbon dioxide; catalysed by Phosphatidylserine decarboxylase

Proteins
Ethanolamine-phosphate cytidylyltransferase (Pcyt2, Q6AZ30); Ethanolamine-phosphate cytidylyltransferase (Pcyt2, O88637); Phosphatidylethanolamine N-methyltransferase (Pemt, Q08388); Phosphatidylethanolamine N-methyltransferase (Pemt, Q5BK89); Choline-phosphate cytidylyltransferase; Choline/ethanolamine kinase; Choline/EthanolaminePhosphoTransferase

Genes in the diagram
Pcyt1b, Etnk2, Selenoi, Pisd

Metabolites
Adenosine diphosphate; Adenosine triphosphate; Carbon dioxide; CDP-Choline; CDP-ethanolamine; Choline; Cytidine monophosphate; Cytidine triphosphate; DG(22:5(4Z,7Z,10Z,13Z,16Z)/20:4(5Z,8Z,11Z,14Z)/0:0); Ethanolamine; Hydrogen Ion; O-Phosphoethanolamine; PC(22:5(4Z,7Z,10Z,13Z,16Z)/20:4(5Z,8Z,11Z,14Z)); PE(22:5(4Z,7Z,10Z,13Z,16Z)/20:4(5Z,8Z,11Z,14Z)); PE-NMe(22:5(4Z,7Z,10Z,13Z,16Z)/20:4(5Z,8Z,11Z,14Z)); PE-NMe2(22:5(4Z,7Z,10Z,13Z,16Z)/20:4(5Z,8Z,11Z,14Z)); Phosphorylcholine; PS(22:5(4Z,7Z,10Z,13Z,16Z)/20:4(5Z,8Z,11Z,14Z)); Pyrophosphate; S-Adenosylhomocysteine; S-Adenosylmethionine

Summary
Phosphatidylcholines (PC) are a class of phospholipids that incorporate a phosphocholine headgroup into a diacylglycerol backbone. They are the most abundant phospholipid in eukaryotic cell membranes and has both structural and signalling roles. In eukaryotes, there exist two phosphatidylcholine biosynthesis pathways: the Kennedy pathway and the methylation pathway. The Kennedy pathway begins with the direct phosphorylation of free choline into phosphocholine followed by conversion into CDP-choline and subsequently phosphatidylcholine. It is the major synthesis route in animals. The methylation pathway involves the 3 successive methylations of phosphatidylethanolamine to form phosphatidylcholine. The first reaction of the Kennedy pathway involves the cytosol-localized enzyme choline/ethanolamine kinase catalyzing the conversion of choline into phosphocholine. Second, choline-phosphate cytidylyltransferase, localized to the endoplasmic reticulum membrane, catalyzes the conversion of phosphocholine to CDP-choline. Last, choline/ethanolaminephosphotransferase catalyzes phosphatidylcholine biosynthesis from CDP-choline. It requires either magnesium or manganese ions as cofactors. A parallel Kennedy pathway forms phosphatidylethanolamine from ethanolamine - the only difference being a different enzyme, ethanolamine-phosphate cytidylyltransferase, catalyzing the second step. Phosphatidylethanolamine is also synthesized from phosphatidylserine in the mitochondrial membrane by phosphatidylserine decarboxylase. Phosphatidylethanolamine funnels into the methylation pathway in which phosphatidylethanolamine N-methyltransferase (PEMT) then catalyzes three sequential N-methylation steps to convert phosphatidylethanolamine to phosphatidylcholine. PEMT uses S-adenosyl-L-methionine as a methyl donor.